TanL1_transposed_filled_constrained (YahyaFarooqi/AntiGEM): Histidine metabolism
Organism: Bacillus subtilis subsp. subtilis str. 168
6 reactions and 6 genes.
The model file names no subsystems; reactions are grouped by the subsystem or pathway that their identifiers have in BiGG, VMH, KEGG or MetaCyc, so a group may be only a fragment of its pathway.

1. Histidinol-phosphatase (HISTP), EC 3.1.3.15
   H2O + L-Histidinol phosphate => L-Histidinol + Phosphate  (cytosol)
   Genes: hisK

2. Histidinol dehydrogenase (HISTD), EC 1.1.1.23
   H2O + L-Histidinol + 2 Nicotinamide adenine dinucleotide => 3 H+ + L-Histidine + 2 Nicotinamide adenine dinucleotide - reduced  (cytosol)
   Genes: hisD

3. 1-(5-phosphoribosyl)-5-[(5-phosphoribosylamino)methylideneamino)imidazole-4-carboxamide isomerase (PRMICI), EC 5.3.1.16
   1-(5-Phosphoribosyl)-5-[(5-phosphoribosylamino)methylideneamino]imidazole-4-carboxamide => 5-[(5-phospho-1-deoxyribulos-1-ylamino)methylideneamino]-1-(5-phosphoribosyl)imidazole-4-carboxamide  (cytosol)
   Genes: hisA

4. Phosphoribosylpyrophosphate synthetase (PRPPS), EC 2.7.6.1
   ATP + Alpha-D-Ribose 5-phosphate => AMP + H+ + 5-Phospho-alpha-D-ribose 1-diphosphate  (cytosol)
   Genes: prs

5. ATP phosphoribosyltransferase (ATPPRT), EC 2.4.2.17
   ATP + 5-Phospho-alpha-D-ribose 1-diphosphate => Diphosphate + 1-(5-Phosphoribosyl)-ATP  (cytosol)
   Genes: hisG

6. Phosphoribosyl-ATP pyrophosphatase (PRATPP), EC 3.6.1.31
   H2O + 1-(5-Phosphoribosyl)-ATP => H+ + Diphosphate + 1-(5-Phosphoribosyl)-AMP  (cytosol)
   Genes: hisIE

Genes: hisG, hisD, hisK, hisIE, hisA, prs